Biosynthesis of ansamycins in Helicobacter felis (strain ATCC 49179 / NCTC 12436 / CS1)
Subsystem of Path2Models BMID000000141583, a genome-scale metabolic model of Helicobacter felis (strain ATCC 49179 / NCTC 12436 / CS1). It holds 1 reaction and 1 gene.
The model assigns no subsystems; reactions are grouped by the KEGG pathway of their KEGG reaction, so a group may be only a fragment of its pathway. Arrows are two-way because the pipeline did not curate directions.

1. sedoheptulose-7-phosphate:D-glyceraldehyde-3-phosphate glycolaldehydetransferase (MNXR60191_i), EC 2.2.1.-, 2.2.1.1
   sedoheptulose 7-phosphate(2-) + 1-deoxy-1-imino-D-erythrose 4-phosphate <=> 3-amino-3-deoxy-D-fructose 6-phosphate + D-ribose 5-phosphate  (intracellular)
   Genes: tkt [HFELIS_11290]